Arginine and proline metabolism in Haemophilus influenzae PittGG
Subsystem of 374931.10 (emmamglass/PATHGENN), a genome-scale metabolic model of Haemophilus influenzae PittGG. It holds 14 reactions and 17 genes.
The model file names no subsystems; reactions are grouped by the subsystem or pathway that their identifiers have in BiGG, VMH, KEGG or MetaCyc, so a group may be only a fragment of its pathway.
The model names genes by KEGG entries, such as aan:D7S_01994. These are probably homologs, not this organism's own genes.

1. 1-pyrroline-5-carboxylate reductase, EC 1.5.1.2
   L-Proline + NADP <=> 1-Pyrroline-5-carboxylate + NADPH + 2 H+  (cytosol)
   Genes: aan:D7S_01994 or hiq:CGSHiGG_04350 or aka:TKWG_11425

2. 1-pyrroline-5-carboxylate reductase, EC 1.5.1.2
   NAD + L-Proline <=> NADH + 2 H+ + 1-Pyrroline-5-carboxylate  (cytosol)
   Genes: aan:D7S_01994 or hiq:CGSHiGG_04350 or aka:TKWG_11425

3. HPROa, EC 1.5.1.2
   trans-4-Hydroxy-L-proline + NAD <=> 3-Hydroxy-L-1-pyrroline-5-carboxylate + NADH + 2 H+  (cytosol)
   Genes: aan:D7S_01994 or hiq:CGSHiGG_04350 or aka:TKWG_11425

4. L-hydroxyproline dehydrogenase (NADP), EC 1.5.1.2
   NADP + trans-4-Hydroxy-L-proline <=> NADPH + 2 H+ + 3-Hydroxy-L-1-pyrroline-5-carboxylate  (cytosol)
   Genes: aan:D7S_01994 or hiq:CGSHiGG_04350 or aka:TKWG_11425

5. L-erythro-4-Hydroxyglutamate:2-oxoglutarate aminotransferase, EC 2.6.1.1, 2.6.1.23
   2-Oxoglutarate + (2S,4R)-2-amino-4-hydroxypentanedioate <=> (2R)-2-hydroxy-4-oxopentanedioate + L-Glutamate  (cytosol)
   Genes: hiq:CGSHiGG_10005

6. ATP-L-glutamate 5-phosphotransferase, EC 2.7.2.11
   ATP + L-Glutamate <=> L-Glutamyl 5-phosphate + ADP  (cytosol)
   Genes: hiq:CGSHiGG_08060

7. Glutamate-5-Semialdehyde Dehydrogenase, Glyoxysome, EC 1.2.1.41
   NADPH + H+ + L-Glutamyl 5-phosphate => L-Glutamate5-semialdehyde + NADP + Phosphate  (cytosol)
   Genes: hiq:CGSHiGG_01815

8. Ornithine Decarboxylase, EC 4.1.1.17
   Ornithine + H+ => Putrescine + CO2  (cytosol)
   Genes: hiq:CGSHiGG_06325

9. Acetyl-Coa:Putrescine N-Acetyltransferase, EC 2.3.1.57
   Acetyl-CoA + Putrescine => N-Acetylputrescine + CoA + H+  (cytosol)
   Genes: ock:EXM22_13770

10. Creatinine iminohydrolase, EC 3.5.4.1, 3.5.4.21
   Creatinine + H2O + H+ <=> N-Methylhydantoin + NH3  (cytosol)
   Genes: sutk:FG381_03895

11. rxn05124, EC 1.4.3.-, 1.4.3.M3
   gamma-L-Glutamylputrescine + H2O + O2 => gamma-glutamyl-gamma-butyraldehyde + NH3 + H2O2  (cytosol)
   Genes: hit:NTHI0627 or hin:HI0499

12. Urea-1-carboxylate amidohydrolase, EC 3.5.1.54
   Allophanate + H2O + 3 H+ => 2 CO2 + 2 NH3  (cytosol)
   Genes: acb:A1S_1269 or rle:pRL100433 or ndp:E2C04_14660

13. Carbamoyl-phosphate:L-ornithine carbamoyltransferase, EC 2.1.3.3
   Carbamoylphosphate + Ornithine => Phosphate + H+ + Citrulline  (cytosol)
   Genes: hiq:CGSHiGG_06290 or bhud:A6A11_02415

14. 4-Guanidinobutanamide amidohydrolase, EC 3.5.1.4
   4-Guanidinobutanamide + H2O => 4-Guanidinobutanoate + NH3  (cytosol)
   Genes: lagg:B0E33_10030

Genes: aan:D7S_01994, hiq:CGSHiGG_04350, aka:TKWG_11425, hiq:CGSHiGG_10005, hiq:CGSHiGG_06325, sutk:FG381_03895, hit:NTHI0627, hin:HI0499, acb:A1S_1269, rle:pRL100433, ndp:E2C04_14660, hiq:CGSHiGG_08060, hiq:CGSHiGG_06290, bhud:A6A11_02415, hiq:CGSHiGG_01815, ock:EXM22_13770, lagg:B0E33_10030